Pathway: Biosynthesis of amino acids - Haliotis cracherodii (black abalone)
KEGG pathway hcra01230
Organism: Haliotis cracherodii (black abalone) (Eukaryotes > Animals > other Protostomes > Mollusks)
The steps and any description are KEGG's general ones. This genome's genes are matched to them by orthology.
Only part of this genome's gene assignments is listed here.
Class: Pathway map

This map presents a modular architecture of the biosynthesis pathways of twenty amino acids, which may be viewed as consisting of the core part and its extensions. The core part is the KEGG module for conversion of three-carbon compounds from glyceraldehyde-3P to pyruvate, together with the pathways around serine and glycine. This KEGG module is the most conserved one in the KEGG MODULE database and is found in almost all the completely sequenced genomes. The extensions are the pathways containing the reaction modules RM001, RM033, RM032, and RM002 for biosynthesis of branched-chain amino acids (left) and basic amino acids (bottom), and the pathways for biosynthesis of histidine and aromatic amino acids (top right). It is interesting to note that the so-called essential amino acids that cannot be synthesized in human and other organisms generally appear in these extensions. Furthermore, the bottom extension of basic amino acids appears to be most divergent containing multiple pathways for lysine biosynthesis and multiple gene sets for arginine biosynthesis.

## Glycolysis, core module involving three-carbon compounds (module M00002, complete in this genome)
(1) Glycerone phosphate <=> D-Glyceraldehyde 3-phosphate. D-Glyceraldehyde 3-phosphate <=> Glycerone phosphate (R01015, EC 5.3.1.1). Catalysed by triosephosphate isomerase (TIM): 139473176.
(2) D-Glyceraldehyde 3-phosphate <=> 3-Phospho-D-glyceroyl phosphate. D-Glyceraldehyde 3-phosphate + Orthophosphate + NAD+ <=> 3-Phospho-D-glyceroyl phosphate + NADH + H+ (R01061, EC 1.2.1.12). Catalysed by glyceraldehyde 3-phosphate dehydrogenase (phosphorylating): 139470686.
(3) 3-Phospho-D-glyceroyl phosphate <=> 3-Phospho-D-glycerate. ATP + 3-Phospho-D-glycerate <=> ADP + 3-Phospho-D-glyceroyl phosphate (R01512, EC 2.7.2.3). Catalysed by phosphoglycerate kinase: 139445019.
(4) 3-Phospho-D-glycerate <=> 2-Phospho-D-glycerate. 2-Phospho-D-glycerate <=> 3-Phospho-D-glycerate (R01518, EC 5.4.2.11). Catalysed by 2,3-bisphosphoglycerate-dependent phosphoglycerate mutase: 139452768.
(5) 2-Phospho-D-glycerate <=> Phosphoenolpyruvate. 2-Phospho-D-glycerate <=> Phosphoenolpyruvate + H2O (R00658, EC 4.2.1.11). Catalysed by enolase 1/2/3: 139471246; enolase 4: 139452462.
(6) Phosphoenolpyruvate => Pyruvate. ATP + Pyruvate <=> ADP + Phosphoenolpyruvate (R00200, EC 2.7.1.40). Catalysed by pyruvate kinase: 139461178.

## Urea cycle (module M00029, complete in this genome)
(1) Ammonia => Carbamoyl phosphate. 2 ATP + Ammonia + CO2 + H2O <=> 2 ADP + Orthophosphate + Carbamoyl phosphate (R00149, EC 6.3.4.16). Catalysed by carbamoyl-phosphate synthase (ammonia): 139463737.
(2) Carbamoyl phosphate + L-Ornithine => L-Citrulline. Carbamoyl phosphate + L-Ornithine <=> Orthophosphate + L-Citrulline (R01398, EC 2.1.3.3). Catalysed by ornithine carbamoyltransferase: 139473746.
(3) L-Citrulline + L-Aspartate => N-(L-Arginino)succinate. ATP + L-Citrulline + L-Aspartate <=> AMP + Diphosphate + N-(L-Arginino)succinate (R01954, EC 6.3.4.5). Catalysed by argininosuccinate synthase: 139472958.
(4) N-(L-Arginino)succinate => L-Arginine + Fumarate. N-(L-Arginino)succinate <=> Fumarate + L-Arginine (R01086, EC 4.3.2.1). Catalysed by argininosuccinate lyase: 139456135.
(5) L-Arginine => L-Ornithine + Urea. L-Arginine + H2O <=> L-Ornithine + Urea (R00551, EC 3.5.3.1). Catalysed by arginase: 139444072.

## Pentose phosphate pathway, non-oxidative phase, fructose-6P => ribose-5P (module M00007, complete in this genome)
(1) D-Fructose 6-phosphate + D-Glyceraldehyde 3-phosphate <=> D-Erythrose 4-phosphate + D-Xylulose 5-phosphate (R01067, EC 2.2.1.1). Catalysed by transketolase: 139445546.
(2) D-Erythrose 4-phosphate + D-Fructose 6-phosphate <=> Sedoheptulose 7-phosphate + D-Glyceraldehyde 3-phosphate. Sedoheptulose 7-phosphate + D-Glyceraldehyde 3-phosphate <=> D-Erythrose 4-phosphate + D-Fructose 6-phosphate (R08575, EC 2.2.1.2). Catalysed by transaldolase: 139474501.
(3) Sedoheptulose 7-phosphate + D-Glyceraldehyde 3-phosphate <=> D-Ribose 5-phosphate + D-Xylulose 5-phosphate (R01641, EC 2.2.1.1). Catalysed by transketolase: 139445546.
(4) D-Xylulose 5-phosphate <=> D-Ribulose 5-phosphate. D-Ribulose 5-phosphate <=> D-Xylulose 5-phosphate (R01529, EC 5.1.3.1). Catalysed by ribulose-phosphate 3-epimerase: 139465498.
(5) D-Ribulose 5-phosphate <=> D-Ribose 5-phosphate. D-Ribose 5-phosphate <=> D-Ribulose 5-phosphate (R01056, EC 5.3.1.6). Catalysed by ribose 5-phosphate isomerase A: 139452369.

## Cysteine biosynthesis, homocysteine + serine => cysteine (module M00338, complete in this genome)
(1) L-Serine + L-Homocysteine => L-Cystathionine. L-Serine + L-Homocysteine <=> L-Cystathionine + H2O (R01290, EC 4.2.1.22). Catalysed by cystathionine beta-synthase: 139458244.
(2) L-Cystathionine => L-Cysteine. L-Cystathionine + H2O <=> L-Cysteine + Ammonia + 2-Oxobutanoate (R01001, EC 4.4.1.1). Catalysed by cystathionine gamma-lyase: 139479981.

## Citrate cycle, first carbon oxidation, oxaloacetate => 2-oxoglutarate (module M00010, complete in this genome)
(1) Oxaloacetate + Acetyl-CoA => Citrate. Citrate + CoA <=> Acetyl-CoA + H2O + Oxaloacetate (R00351, EC 2.3.3.1). Catalysed by citrate synthase: 139464919.
(2) Citrate => Isocitrate. Reaction R01325 then R01900 or R01324.
(3) Isocitrate => 2-Oxoglutarate. Isocitrate + NADP+ <=> Oxalosuccinate + NADPH + H+ (R01899, EC 1.1.1.42). Catalysed by isocitrate dehydrogenase: 139462517. Then: Oxalosuccinate <=> 2-Oxoglutarate + CO2 (R00268, EC 1.1.1.42). Catalysed by isocitrate dehydrogenase: 139462517. Alternatively: Isocitrate + NADP+ <=> 2-Oxoglutarate + CO2 + NADPH + H+ (R00267, EC 1.1.1.42). Catalysed by isocitrate dehydrogenase: 139462517.

## Proline biosynthesis, glutamate => proline (module M00015, complete in this genome)
(1) L-Glutamate => L-Glutamyl 5-phosphate. ATP + L-Glutamate <=> ADP + L-Glutamyl 5-phosphate (R00239, EC 2.7.2.11). Catalysed by delta-1-pyrroline-5-carboxylate synthetase: 139452387.
(2) L-Glutamyl 5-phosphate => L-Glutamate 5-semialdehyde. L-Glutamate 5-semialdehyde + Orthophosphate + NADP+ <=> L-Glutamyl 5-phosphate + NADPH + H+ (R03313, EC 1.2.1.41). Catalysed by delta-1-pyrroline-5-carboxylate synthetase: 139452387.
(3) L-Glutamate 5-semialdehyde => (S)-1-Pyrroline-5-carboxylate. L-Glutamate 5-semialdehyde <=> (S)-1-Pyrroline-5-carboxylate + H2O (R03314). Non-enzymatic.
(4) (S)-1-Pyrroline-5-carboxylate => L-Proline. Reaction R01251.

## Serine biosynthesis, glycerate-3P => serine (module M00020, partly present)
(1) 3-Phospho-D-glycerate <=> 3-Phosphonooxypyruvate. 3-Phospho-D-glycerate + NAD+ <=> 3-Phosphonooxypyruvate + NADH + H+ (R01513, EC 1.1.1.95). Catalysed by D-3-phosphoglycerate dehydrogenase / 2-oxoglutarate reductase: 139470306.
(2) 3-Phosphonooxypyruvate <=> O-Phospho-L-serine. O-Phospho-L-serine + 2-Oxoglutarate <=> 3-Phosphonooxypyruvate + L-Glutamate (R04173, EC 2.6.1.52). Catalysed by phosphoserine aminotransferase: 139460846.
(3) O-Phospho-L-serine => L-Serine. Reaction R00582.

## Further reactions
3-Methyl-2-oxobutanoic acid <=> L-Valine. L-Valine + 2-Oxoglutarate <=> 3-Methyl-2-oxobutanoic acid + L-Glutamate (R01214, EC 2.6.1.42). Catalysed by branched-chain amino acid aminotransferase: 139466723.
(S)-3-Methyl-2-oxopentanoic acid <=> L-Isoleucine. L-Isoleucine + 2-Oxoglutarate <=> (S)-3-Methyl-2-oxopentanoic acid + L-Glutamate (R02199, EC 2.6.1.42). Catalysed by branched-chain amino acid aminotransferase: 139466723.
LL-2,6-Diaminoheptanedioate <=> meso-2,6-Diaminoheptanedioate (R02735, EC 5.1.1.7). Catalysed by diaminopimelate epimerase: 139451728.
meso-2,6-Diaminoheptanedioate => L-Lysine. meso-2,6-Diaminoheptanedioate <=> L-Lysine + CO2 (R00451, EC 4.1.1.20). Catalysed by diaminopimelate decarboxylase: 139444348.
L-Homocysteine => L-Methionine. 5-Methyltetrahydrofolate + L-Homocysteine <=> Tetrahydrofolate + L-Methionine (R00946, EC 2.1.1.13). Catalysed by 5-methyltetrahydrofolate--homocysteine methyltransferase: 139441932.
L-Glutamate => N-Acetyl-L-glutamate. Acetyl-CoA + L-Glutamate <=> CoA + N-Acetyl-L-glutamate (R00259, EC 2.3.1.1). Catalysed by N-acetylglutamate synthase: 139473522.
L-Threonine => 2-Oxobutanoate. L-Threonine <=> 2-Oxobutanoate + Ammonia (R00996, EC 4.3.1.19). Catalysed by threonine dehydratase: 139478484; L-serine/L-threonine ammonia-lyase: 139456334.
D-Fructose 6-phosphate <=> D-Fructose 1,6-bisphosphate. ATP + D-Fructose 6-phosphate <=> ADP + D-Fructose 1,6-bisphosphate (R00756, EC 2.7.1.11). Catalysed by 6-phosphofructokinase 1: 139474910.
D-Fructose 1,6-bisphosphate <=> D-Glyceraldehyde 3-phosphate. D-Fructose 1,6-bisphosphate <=> Glycerone phosphate + D-Glyceraldehyde 3-phosphate (R01068, EC 4.1.2.13). Catalysed by fructose-bisphosphate aldolase, class I: 139456508.
Phenylpyruvate => L-Phenylalanine. L-Phenylalanine + 2-Oxoglutarate <=> Phenylpyruvate + L-Glutamate (R00694, EC 2.6.1.1). Catalysed by aspartate aminotransferase, cytoplasmic: 139452348; aspartate aminotransferase, mitochondrial: 139454323.
3-(4-Hydroxyphenyl)pyruvate => L-Tyrosine. L-Tyrosine + 2-Oxoglutarate <=> 3-(4-Hydroxyphenyl)pyruvate + L-Glutamate (R00734, EC 2.6.1.1). Catalysed by aspartate aminotransferase, cytoplasmic: 139452348; aspartate aminotransferase, mitochondrial: 139454323.
O-Acetyl-L-serine + Hydrogen sulfide => L-Cysteine. O-Acetyl-L-serine + Hydrogen sulfide <=> L-Cysteine + Acetate (R00897, EC 2.5.1.47). Catalysed by cysteine synthase: 139470903.
D-Ribose 5-phosphate => 5-Phospho-alpha-D-ribose 1-diphosphate. ATP + D-Ribose 5-phosphate <=> AMP + 5-Phospho-alpha-D-ribose 1-diphosphate (R01049, EC 2.7.6.1). Catalysed by ribose-phosphate pyrophosphokinase: 139450764.
Pyruvate => Oxaloacetate. ATP + Pyruvate + HCO3- <=> ADP + Orthophosphate + Oxaloacetate (R00344, EC 6.4.1.1). Catalysed by pyruvate carboxylase: 139443043.
L-Aspartate <=> Oxaloacetate. L-Aspartate + 2-Oxoglutarate <=> Oxaloacetate + L-Glutamate (R00355, EC 2.6.1.1). Catalysed by aspartate aminotransferase, cytoplasmic: 139452348; aspartate aminotransferase, mitochondrial: 139454323.
L-Aspartate => L-Asparagine. ATP + L-Aspartate + L-Glutamine + H2O <=> AMP + Diphosphate + L-Asparagine + L-Glutamate (R00578, EC 6.3.5.4). Catalysed by asparagine synthase (glutamine-hydrolysing): 139465106.
L-Threonine <=> Glycine. L-Threonine <=> Glycine + Acetaldehyde (R00751, EC 4.1.2.48). Catalysed by threonine aldolase: 139469055.
L-Serine => Pyruvate. L-Serine <=> Pyruvate + Ammonia (R00220, EC 4.3.1.17, 4.3.1.19). Catalysed by threonine dehydratase: 139478484; L-serine/L-threonine ammonia-lyase: 139456334.
O-Phospho-L-serine => L-Cysteine. O-Phospho-L-serine + Hydrogen sulfide <=> L-Cysteine + Orthophosphate (R07274, EC 2.5.1.47). Catalysed by cysteine synthase: 139470903.
L-Phenylalanine => L-Tyrosine. Tetrahydrobiopterin + L-Phenylalanine + Oxygen <=> Dihydrobiopterin + L-Tyrosine + H2O (R01795, EC 1.14.16.1). Catalysed by phenylalanine-4-hydroxylase: 139473635.
L-Leucine <=> 4-Methyl-2-oxopentanoate. L-Leucine + 2-Oxoglutarate <=> 4-Methyl-2-oxopentanoate + L-Glutamate (R01090, EC 2.6.1.42). Catalysed by branched-chain amino acid aminotransferase: 139466723.

## Other genes on the map
139474870: glutamate synthase (NADH) [K00264; EC 1.4.1.14]

## Modules complete in this genome
Urea cycle (M00029)
Cysteine biosynthesis, homocysteine + serine => cysteine (M00338)
Citrate cycle, first carbon oxidation, oxaloacetate => 2-oxoglutarate (M00010)
Glycolysis, core module involving three-carbon compounds (M00002)
PRPP biosynthesis, ribose-5P => PRPP (M00005)
Pentose phosphate pathway, non-oxidative phase, fructose-6P => ribose-5P (M00007)
Proline biosynthesis, glutamate => proline (M00015)
Arginine biosynthesis, ornithine => arginine (M00844)
